Glyoxylate and dicarboxylate metabolism in Pelodictyon phaeoclathratiforme BU-1
Subsystem of KBase model GCF_000020645.1, a genome-scale metabolic model of Pelodictyon phaeoclathratiforme BU-1. It holds 4 reactions and 4 genes.
The model file names no subsystems; reactions are grouped by the subsystem or pathway that their identifiers have in BiGG, VMH, KEGG or MetaCyc, so a group may be only a fragment of its pathway.

reaction | equation | compartment | EC | gene rule | PMID
aldehyde dehydrogenase (glyoxylate, NAD) | H2O + NAD + Glyoxalate ⇌ NADH + 2 H+ + Oxalate | cytosol | - | PPHA_RS12280 | -
hydrogen-peroxide:hydrogen-peroxide oxidoreductase | 2 H2O2 → 2 H2O + O2 | cytosol | 1.11.1.21, 1.11.1.6 | PPHA_RS00520 | -
10-Formyltetrahydrofolate amidohydrolase | H2O + 10-Formyltetrahydrofolate → Formate + H+ + Tetrahydrofolate | cytosol | 3.5.1.10 | PPHA_RS10885 | -
Formate:NAD+ oxidoreductase | NAD + Formate → NADH + CO2 | cytosol | 1.17.1.9, 1.2.1.2 | PPHA_RS04515 | -

Genes: PPHA_RS12280, PPHA_RS00520, PPHA_RS10885, PPHA_RS04515